Reactions with no subsystem in Escherichia coli P0302293 2
Subsystem of AGORA2 Escherichia coli P0302293 2, a genome-scale metabolic model of Escherichia coli P0302293 2, version 2.01. It holds 38 reactions and 12 genes.

reaction | equation | compartment | EC | gene rule | PMID
ATP synthase (four protons for one ATP), periplasmatic | ADP [cytosol] + 4 H+ [periplasm] + phosphate [cytosol] → ATP [cytosol] + H2O [cytosol] + 3 H+ [cytosol] | several | - | - | -
cytochrome oxidase bd (ubiquinol-8: 2 protons), periplasmatic | 2 H+ [cytosol] + 0.5 O2 [cytosol] + Ubiquinol-8 [cytosol] → H2O [cytosol] + 2 H+ [periplasm] + Ubiquinone-8 [cytosol] | several | - | - | -
formate dehydrogenase (quinone-8: 2 protons), periplasmatic | Formate [cytosol] + 3 H+ [cytosol] + Ubiquinone-8 [cytosol] → CO2 [cytosol] + 2 H+ [periplasm] + Ubiquinol-8 [cytosol] | several | - | - | -
FMNH2-dependent monooxygenase | Reduced FMN + Isethionic acid + O2 → FMN + glycolaldehyde + H2O + H+ + Sulfite | cytosol | 1.14.14.5 | ECP03022932_RS19010 | -
FMNH2-dependent monooxygenase (methanesulfonate) | Reduced FMN + methanesulfonate + O2 → formaldehyde + FMN + H2O + H+ + Sulfite | cytosol | 1.14.14.34, 1.14.14.5, 1.14.14. | ECP03022932_RS19010 | -
FMNH2-dependent monooxygenase (ethanesulfonate) | ethanesulfonate + Reduced FMN + O2 → Acetaldehyde + FMN + H2O + H+ + Sulfite | cytosol | - | ECP03022932_RS19010 | -
FMNH2-dependent monooxygenase (butanesulfonate) | butanesulfonate + Reduced FMN + O2 → Butanal + FMN + H2O + H+ + Sulfite | cytosol | 1.14.14.5 | ECP03022932_RS19010 | -
FMN-dependent monooxygenase (hexanesulfonate) | Reduced FMN + hexanesulfonate + O2 → FMN + H2O + H+ + hexanal + Sulfite | cytosol | - | ECP03022932_RS19010 | -
FMNH2-dependent monooxygenase (sulfoacetate) | Reduced FMN + O2 + sulfoacetate → FMN + glyoxylate + H2O + H+ + Sulfite | cytosol | - | ECP03022932_RS19010 | -
frdo | Reduced ferredoxin + NADP+ → Oxidized ferredoxin + H+ + NADPH | cytosol | 1.18.1.2 | ECP03022932_RS03280 | -
hydrogen:ferredoxin oxidoreductase | Reduced ferredoxin → Oxidized ferredoxin + Hydrogen | cytosol | 1.12.7.2 | - | -
hydrogenase (ubiquinone-8: 2 protons), periplasmatic | Hydrogen [cytosol] + 2 H+ [cytosol] + Ubiquinone-8 [cytosol] → 2 H+ [periplasm] + Ubiquinol-8 [cytosol] | several | - | - | -
Hydrogenase (menaquinone8: 2 protons), periplasmatic | Hydrogen [cytosol] + 2 H+ [cytosol] + Menaquinone 8 [cytosol] → 2 H+ [periplasm] + Menaquinol 8 [cytosol] | several | - | - | -
Cytochrome oxidase, proton pump (Menaquinol), periplasmatic | 4 H+ [cytosol] + Menaquinol 8 [cytosol] + 0.5 O2 [cytosol] → H2O [cytosol] + 4 H+ [periplasm] + Menaquinone 8 [cytosol] | several | - | - | -
NADH dehydrogenase (menaquinone-8 & 0 protons) | H+ + Menaquinone 8 + NADH → Menaquinol 8 + NAD+ | cytosol | 1.6.5.3 | ECP03022932_RS18200 | -
cytochrome oxidase bd (menaquinol-8: 2 protons), periplasmatic | 2 H+ [cytosol] + Menaquinol 8 [cytosol] + 0.5 O2 [cytosol] → H2O [cytosol] + 2 H+ [periplasm] + Menaquinone 8 [cytosol] | several | - | - | -
bio1 | 0.0079397 10-Formyltetrahydrofolate + 0.0079397 2-Demethylmenaquinone 8 + 0.0079397 5-Methyltetrahydrofolate + 0.0079397 acyl carrier protein + 0.0018061 Peptidoglycan polymer (n subunits) + 0.0079397 Adenosylcobalamin + 0.26756 L-alanine + 0.0079397 S-Adenosyl-L-methionine + 0.1934 L-arginine + 0.14833 L-asparagine + 0.14833 L-aspartate + 41.2914 ATP + 0.0079397 calcium(2+) + 0.0079397 Chloride + 0.0085871 cardiolipin (tetraoctadecanoyl, n-C18:0) + 0.0085871 cardiolipin (14-methyl-hexadecanoyl, anteiso-C17) + 0.0085871 cardiolipin (15-methyl-hexadecanoyl, iso-C17) + 0.0079397 CoA + 0.0079397 Co2+ + 0.025039 core oligosaccharide lipid A + 0.026124 CTP + 0.0079397 Cu2+ + 0.056954 L-cysteine + 0.013248 dATP + 0.013625 dCTP + 0.013625 dGTP + DNA replication + 0.02504 dTDP-L-rhamnose + 0.013248 dTTP + 0.0079397 FAD + 0.0079397 Fe2+ + 0.0079397 Fe3+ + 0.261 L-glutamine + 0.261 L-glutamate + 0.40933 Glycine + 0.0079397 Reduced glutathione + 0.042403 GTP + 41.257 H+ + 0.081948 L-histidine + 0.27043 L-isoleucine + 0.0079397 potassium + 0.02504 KDO(2)-lipid IV(A) with laurate + 0.34746 L-leucine + 0.3237 L-lysine + 0.1135 L-methionine + 0.0079397 magnesium + 0.0079397 Mn2+ + 0.0079397 Menaquinone 8 + 0.0079397 NAD+ + 0.0079397 NADP+ + 0.0085871 phosphatidylethanolamine (dioctadecanoyl, n-C18:0) + 0.0085871 Phosphatidylethanolamine (14-methyl-hexadecanoyl, anteiso-C17) + 0.0085871 Phosphatidylethanolamine (15-methyl-hexadecanoyl, iso-C17) + 0.0085871 Phosphatidylglycerol (dioctadecanoyl, n-C18:0) + 0.0085871 Phosphatidylglycerol (14-methyl-hexadecanoyl, anteiso-C17) + 0.0085871 Phosphatidylglycerol (15-methyl-hexadecanoyl, iso-C17) + 0.17619 L-phenylalanine + 0.0079397 Protoheme + 0.16103 L-proline + Protein biosynthesis + 0.0079397 Putrescine + 0.0079397 Pyridoxal 5-phosphate + 0.0079397 Ubiquinone-8 + 0.0079397 Riboflavin + RNA transcription + 0.21675 L-serine + 0.0079397 Siroheme + 0.0079397 sulfate + 0.0079397 Spermidine + 0.0079397 5,6,7,8-Tetrahydrofolate + 0.0079397 Thiamine diphosphate + 0.18684 L-threonine + 0.054496 L-tryptophan + 0.11104 L-tyrosine + 0.0018061 Undecaprenyl diphosphate + 0.028225 UTP + 0.30772 L-valine + 0.0079397 Zinc → 0.0072242 Peptidoglycan polymer (n-1 subunits) + 41.257 ADP + 0.0079397 apoprotein + Produced biomass + 0.0079397 Cobinamide + 0.0079397 5,6-Dimethylbenzimidazole + 45.354 H2O + 41.2491 phosphate + 0.18489 Diphosphate | cytosol | - | - | -
Dimethyl sulfoxide reductase (Menaquinol 8) | Dimethyl sulfoxide + Menaquinol 8 → Dimethyl sulfide + H2O + Menaquinone 8 | cytosol | 1.8.5.3 | ECP03022932_RS19210 and ECP03022932_RS19205 and ECP03022932_RS19215 | -
Dimethyl sulfoxide reductase (Menaquinol), periplasmatic | Dimethyl sulfoxide [periplasm] + Menaquinol 8 [cytosol] → Dimethyl sulfide [periplasm] + H2O [periplasm] + Menaquinone 8 [cytosol] | several | - | - | -
Ammonia-forming cytochrome c nitrite reductase, periplasmic (Menaquinol), periplasmatic | 2 H+ [periplasm] + 3 Menaquinol 8 [cytosol] + Nitrite [periplasm] → 2 H2O [periplasm] + 3 Menaquinone 8 [cytosol] + Ammonium [periplasm] | several | - | - | -
Nitrate reductase (Menaquinol-8), periplasmatic | 2 H+ [cytosol] + Menaquinol 8 [cytosol] + Nitrate [cytosol] → H2O [cytosol] + 2 H+ [periplasm] + Menaquinone 8 [cytosol] + Nitrite [cytosol] | several | - | - | -
nitrite Reductase (NADH) | 5 H+ + 3 NADH + Nitrite → 2 H2O + 3 NAD+ + Ammonium | cytosol | 1.7.1.15 | 1116073.3.3781_51.peg | -
Nitrite reductase (NADP) | 5 H+ + 3 NADPH + Nitrite → 2 H2O + 3 NADP+ + Ammonium | cytosol | 1.7.1.4 | 1116073.3.3781_51.peg | -
Cytochrome c nitrite reductase | 6 Ferricytochrome c + 2 H2O + Ammonium ⇌ 6 Ferrocytochrome C + 8 H+ + Nitrite | cytosol | 1.7.2.2 | ECP03022932_RS02545 | -
Respiratory nitrate reductase, periplasmic (Menaquinol), periplasmatic | Menaquinol 8 [cytosol] + Nitrate [periplasm] → H2O [periplasm] + Menaquinone 8 [cytosol] + Nitrite [periplasm] | several | - | - | -
Ammonia-forming cytochrome c nitrite reductase, periplasmic (Ubiquinol), periplasmatic | 2 H+ [periplasm] + Nitrite [periplasm] + 3 Ubiquinol-8 [cytosol] → 2 H2O [periplasm] + Ammonium [periplasm] + 3 Ubiquinone-8 [cytosol] | several | - | - | -
Trimethylamine N-oxide reductase (menaquinol 8) | H+ + Menaquinol 8 + Trimethylamine N-oxide → H2O + Menaquinone 8 + trimethylamine | cytosol | 1.6.6.9 | ECP03022932_RS19215 and ECP03022932_RS19205 and ECP03022932_RS19210 | -
Trimethylamine N-oxide reductase menaquinol 8 (extracellular) irreversible, periplasmatic | H+ [periplasm] + Menaquinol 8 [cytosol] + Trimethylamine N-oxide [periplasm] → H2O [periplasm] + Menaquinone 8 [cytosol] + trimethylamine [periplasm] | several | - | - | -
Trimethylamine N-oxide reductase demethylmenaquinol 8 (extracellular), periplasmatic | 2-Demethylmenaquinol 8 [cytosol] + H+ [periplasm] + Trimethylamine N-oxide [periplasm] ⇌ 2-Demethylmenaquinone 8 [cytosol] + H2O [periplasm] + trimethylamine [periplasm] | several | - | - | -
Hydrogenase (Demethylmenaquinone-8: 2 protons) | 2-Demethylmenaquinone 8 + Hydrogen → 2-Demethylmenaquinol 8 | cytosol | 1.12.99.6 | (ECP03022932_RS18815 or ECP03022932_RS08510) and (ECP03022932_RS18820 or ECP03022932_RS08495) | -
Dimethyl sulfoxide reductase (Demethylmenaquinol 8) | 2-Demethylmenaquinol 8 + Dimethyl sulfoxide → 2-Demethylmenaquinone 8 + Dimethyl sulfide + H2O | cytosol | 1.8.5.3 | ECP03022932_RS19215 and ECP03022932_RS19205 and ECP03022932_RS19210 | -
NADH dehydrogenase (demethylmenaquinone-8 & 0 protons) | 2-Demethylmenaquinone 8 + H+ + NADH → 2-Demethylmenaquinol 8 + NAD+ | cytosol | 1.6.5.3 | ECP03022932_RS18200 | -
Dimethyl sulfoxide reductase (2-demethylmenaquinone), periplasmatic | 2-Demethylmenaquinol 8 [cytosol] + Dimethyl sulfoxide [periplasm] → 2-Demethylmenaquinone 8 [cytosol] + Dimethyl sulfide [periplasm] + H2O [periplasm] | several | - | - | -
Trimethylamine N-oxide reductase (demethylmenaquinol 8) | 2-Demethylmenaquinol 8 + H+ + Trimethylamine N-oxide → 2-Demethylmenaquinone 8 + H2O + trimethylamine | cytosol | 1.6.6.9 | ECP03022932_RS19205 and ECP03022932_RS19215 and ECP03022932_RS19210 | -
NADH dehydrogenase (ubiquinone-8 ) | H+ + NADH + Ubiquinone-8 → NAD+ + Ubiquinol-8 | cytosol | 1.6.5.3 | ECP03022932_RS18200 | -
NADH dehydrogenase (ubiquinone-8 & 3.5 protons), periplasmatic | 4.5 H+ [cytosol] + NADH [cytosol] + Ubiquinone-8 [cytosol] → 3.5 H+ [periplasm] + NAD+ [cytosol] + Ubiquinol-8 [cytosol] | several | - | - | -
Nitrate reductase (Ubiquinol-8), periplasmatic | 2 H+ [cytosol] + Nitrate [cytosol] + Ubiquinol-8 [cytosol] → H2O [cytosol] + 2 H+ [periplasm] + Nitrite [cytosol] + Ubiquinone-8 [cytosol] | several | - | - | -
Respiratory nitrate reductase, periplasmic (Ubiquinol), periplasmatic | Nitrate [periplasm] + Ubiquinol-8 [cytosol] → H2O [periplasm] + Nitrite [periplasm] + Ubiquinone-8 [cytosol] | several | - | - | -